2702.526 (emmamglass/bacterialvaginosis_interactions): Citrate cycle (TCA cycle)
Organism: Gardnerella vaginalis
3 reactions and 4 genes.
The model file names no subsystems; reactions are grouped by the subsystem or pathway that their identifiers have in BiGG, VMH, KEGG or MetaCyc, so a group may be only a fragment of its pathway.
The model names genes by KEGG entries, such as gva:HMPREF0424_0867. These are probably homologs, not this organism's own genes.

1. Complex_II, EC 1.3.5.1
   Succinate + Q ⇌ Fumarate + QH2  (cytosol)
   Genes: gva:HMPREF0424_0867 or gva:HMPREF0424_0636

2. Fumarate Hydratase, EC 4.2.1.2
   L-Malate ⇌ H2O + Fumarate  (cytosol)
   Genes: ccv:CCV52592_0433

3. Malate Dehydrogenase (Nad), EC 1.1.1.299, 1.1.1.37
   L-Malate + NAD ⇌ Oxaloacetate + NADH + H+  (cytosol)
   Genes: gva:HMPREF0424_0584